Pathway: Ethylbenzene degradation - Cupriavidus necator NH9
KEGG pathway cuh00642
Organism: Cupriavidus necator NH9 (Prokaryotes > Bacteria > Betaproteobacteria > Cupriavidus)
The steps and any description are KEGG's general ones. This genome's genes are matched to them by orthology.
Class: Metabolism > Xenobiotics biodegradation and metabolism

## Reactions
  Ethylbenzene => Styrene. Ethylbenzene <=> Styrene + 2 H+ (R05424, EC 1.14.12.12). Catalysed by naphthalene 1,2-dioxygenase ferredoxin component: BJN34_29230.
  Ethylbenzene => (S)-1-Phenylethanol. Ethylbenzene + Oxygen + NADH + H+ <=> (S)-1-Phenylethanol + NAD+ + H2O (R05425, EC 1.14.12.12). Catalysed by naphthalene 1,2-dioxygenase ferredoxin component: BJN34_29230.
  Acetophenone => 2-Hydroxyacetophenone. 2 Acetophenone + Oxygen <=> 2 2-Hydroxyacetophenone (R05427, EC 1.14.12.12). Catalysed by naphthalene 1,2-dioxygenase ferredoxin component: BJN34_29230.
  Benzoylacetyl-CoA => Acetyl-CoA + Benzoyl-CoA. Benzoylacetyl-CoA + CoA <=> Benzoyl-CoA + Acetyl-CoA (R05506, EC 2.3.1.16). Catalysed by acetyl-CoA acyltransferase: BJN34_02835, BJN34_07715, BJN34_10010, BJN34_25000, BJN34_30655, BJN34_30675.
  (S)-1-Phenylethanol => Acetophenone. (S)-1-Phenylethanol + Oxygen + NADH + H+ <=> Acetophenone + NAD+ + 2 H2O (R05426, EC 1.14.12.12). Catalysed by naphthalene 1,2-dioxygenase ferredoxin component: BJN34_29230.
  Ethylbenzene => cis-1,2-Dihydro-3-ethylcatechol. Ethylbenzene + Oxygen + NADH + H+ <=> cis-1,2-Dihydro-3-ethylcatechol + NAD+ (R05440, EC 1.14.12.-). Catalysed by ethylbenzene dioxygenase subunit alpha: BJN34_26390; ethylbenzene dioxygenase ferredoxin component: BJN34_26385.
